Glycerolipid metabolism in Lacticaseibacillus paracasei
Subsystem of Lactobacillus paracasei strain 1316.rep2_LPAR (Tjmoutinho/Lactobacillus), a genome-scale metabolic model of Lacticaseibacillus paracasei. It holds 4 reactions and 8 genes.
The model file names no subsystems; reactions are grouped by the subsystem or pathway that their identifiers have in BiGG, VMH, KEGG or MetaCyc, so a group may be only a fragment of its pathway.

reaction | equation | compartment | EC | gene rule | PMID
rxn00762_c: glycerol:NAD+ 2-oxidoreductase | NAD + Glycerol ⇌ NADH + H+ + Glycerone | cytosol | 1.1.1.6 | 1597_._18_._peg_._1777 or 1597_._18_._peg_._1777 | -
rxn00615_c: ATP:glycerol 3-phosphotransferase | ATP + Glycerol ⇌ ADP + H+ + Glycerol-3-phosphate | cytosol | 2.7.1.30 | 1597_._18_._peg_._1273 or 1597_._18_._peg_._1274 or 1597_._18_._peg_._296 or 1597_._18_._peg_._329 | -
rxn00763_c: Glycerol:NAD+ oxidoreductase | NAD + Glycerol ⇌ NADH + H+ + D-Glyceraldehyde | cytosol | 1.1.1.-, 1.1.1.1, 1.1.1.21 | 1597_._18_._peg_._1327 or 1597_._18_._peg_._957 | -
rxn02235_c: propane-1,3-diol:NAD+ 1-oxidoreductase | NAD + 1,3-Propanediol ⇌ NADH + H+ + 3-Hydroxypropanal | cytosol | 1.1.1.202 | 1597_._18_._peg_._2199 or 1597_._18_._peg_._2199 | -